Alanine, aspartate and glutamate metabolism in Paramagnetospirillum magneticum
Subsystem of Magnetospirillum magneticum AMB-1 (ModelSEED/ProjectNotebooks), a genome-scale metabolic model of Paramagnetospirillum magneticum. It holds 13 reactions and 22 genes.
The model file names no subsystems; reactions are grouped by the subsystem or pathway that their identifiers have in BiGG, VMH, KEGG or MetaCyc, so a group may be only a fragment of its pathway.

reaction | equation | compartment | EC | gene rule | PMID
L-1-Pyrroline-5-carboxylate:NAD+ oxidoreductase | 2 H2O + 1-Pyrroline-5-carboxylate + NAD <=> H+ + L-Glutamate + NADH | cytosol | 1.5.1.12 | peg_2208 | -
L-Glutamine:D-fructose-6-phosphate aminotransferase (hexose | D-fructose-6-phosphate + L-Glutamine <=> D-Glucosamine phosphate + L-Glutamate | cytosol | 2.6.1.16 | peg_1137 | -
L-Glutamate:NAD+ oxidoreductase (deaminating) | H2O + L-Glutamate + NAD <=> H+ + 2-Oxoglutarate + NADH + NH3 | cytosol | 1.4.1.2, 1.4.1.3, 1.4.1.4 | peg_32 | -
L-Aspartate:2-oxoglutarate aminotransferase | L-Aspartate + 2-Oxoglutarate <=> Oxaloacetate + L-Glutamate | cytosol | 2.6.1.1 | peg_525 or peg_746 or peg_3338 | -
L-Glutamate:ammonia ligase (ADP-forming) | ATP + L-Glutamate + NH3 => ADP + Phosphate + H+ + L-Glutamine | cytosol | 6.3.1.2 | peg_654 | -
L-aspartate:L-glutamine amido-ligase (AMP-forming) | H2O + L-Aspartate + ATP + L-Glutamine => AMP + L-Glutamate + L-Asparagine + PPi | cytosol | 6.3.5.4 | peg_1124 or peg_43 or peg_103 or peg_1309 or peg_115 or peg_3613 | -
L-Glutamate:NADP+ oxidoreductase (transaminating) | NADP + 2 L-Glutamate <=> NADPH + H+ + 2-Oxoglutarate + L-Glutamine | cytosol | 1.4.1.13 | peg_490 and peg_2051 | -
Succinate-semialdehyde:NADP+ oxidoreductase | NADP + H2O + 4-Oxobutanoate <=> NADPH + 2 H+ + Succinate | cytosol | 1.2.1.16, 1.2.1.79 | peg_1177 or peg_765 | -
L-Citrulline:L-aspartate ligase (AMP-forming) | Citrulline + L-Aspartate + ATP <=> AMP + L-Argininosuccinate + PPi | cytosol | 6.3.4.5 | peg_1001 | -
N-(L-Argininosuccinate) arginie-lyase | L-Argininosuccinate <=> L-Arginine + Fumarate | cytosol | 4.3.2.1 | peg_4044 | -
L-Alanine:glyoxylate aminotransferase | L-Alanine + Glyoxalate <=> Pyruvate + Glycine | cytosol | 2.6.1.44 | peg_4005 | -
L-Alanine:NAD+ oxidoreductase (deaminating) | H2O + L-Alanine + NAD <=> Pyruvate + H+ + NADH + NH3 | cytosol | 1.4.1.1 | peg_4042 | -
L-Aspartic acid:oxygen oxidoreductase (deaminating) | H2O + L-Aspartate + O2 => Oxaloacetate + H2O2 + NH3 | cytosol | 1.4.3.16, 1.4.3.2 | peg_3478 | -

Genes: peg_1137, peg_2208, peg_1177, peg_765, peg_1001, peg_32, peg_654, peg_4044, peg_1124, peg_43, peg_103, peg_1309, peg_115, peg_3613, peg_4005, peg_4042, peg_525, peg_746, peg_3338, peg_3478, peg_490, peg_2051